Path2Models BMID000000140581: Reactions with no subsystem (part 5 of 5)
Organism: Rhodopseudomonas palustris (strain BisB18)
736 reactions and 662 genes.

reaction | equation | compartment | EC | gene rule | PMID
MNXR61756_i | H2O + oligopeptide ⇌ a peptide + dipeptide | intracellular | 3.4.14.2, 3.4.14.4, 3.4.15.1, 3.4.15.4, 3.4.15.5 | MetaCyc_GH3E_4910_MONOMER | -
MNXR61786_i | H2O + a peptide with a leader sequence ⇌ a leader sequence + a peptide | intracellular | 3.4.21.89 | MetaCyc_GH3E_2672_MONOMER or MetaCyc_GH3E_4855_MONOMER | -
MNXR61783_i | oligopeptide ⇌ a peptide | intracellular | 3.4.21.83, 3.4.24.16, 3.4.24.70 | MetaCyc_GH3E_1347_MONOMER | -
MNXR59119_i: ATP:protein phosphotransferase | ATP + protein polypeptide chain ⇌ a phosphoprotein + ADP | intracellular | 2.7.1.13, 2.7.11.1, 2.7.11.10, 2.7.11.11, 2.7.11.12, 2.7.11.13, 2.7.11.17, 2.7.11.21, 2.7.11.22, 2.7.11.24, 2.7.11.25, 2.7.11.30, 2.7.11.8, 2.7.11.9, 2.7.12.1, 2.7.12.2 | MetaCyc_GH3E_3863_MONOMER | -
MNXR59540_i: L-Leucyl-tRNA:protein leucyltransferase | Leu-tRNA(Leu) + protein polypeptide chain ⇌ L-leucyl-protein + polynucleotide | intracellular | 2.3.2.6 | MetaCyc_GH3E_2911_MONOMER or MetaCyc_GH3E_2918_MONOMER | -
MNXR63853_i | polynucleotide ⇌ tRNA containing 5,6-dihydrouridine | intracellular | - | MetaCyc_GH3E_2085_MONOMER | -
MNXR61873_i | H2O + N-substituted aminoacyl-tRNA ⇌ an N-substituted amino acid + polynucleotide | intracellular | 3.1.1.29 | MetaCyc_GH3E_1436_MONOMER | -
MNXR61880_i | protein polypeptide chain + Arg-tRNA(Arg) ⇌ tRNA(Arg) + a [protein]-L-arginine | intracellular | 2.3.2.8 | MetaCyc_GH3E_2682_MONOMER | -
MNXR3449_i: 3-mercaptopyruvate:cyanide sulfurtransferase | H(+) + pyruvate + isothiocyanic acid ⇌ H(+) + 3-mercaptopyruvate + hydrogen cyanide | intracellular | 2.8.1.2 | MetaCyc_GH3E_2152_MONOMER | -
MNXR61613_i | pyruvate + 3'-phospho-L-histidine ⇌ a [protein]-L-histidine + phosphoenolpyruvate | intracellular | 2.7.3.9 | MetaCyc_GH3E_520_MONOMER | -
MNXR19579_i | H(+) + a protein N-phospho-L-histidine + ADP ⇌ ATP + a [protein]-L-histidine | intracellular | 2.7.13.3 | MetaCyc_GH3E_3064_MONOMER or MetaCyc_GH3E_3805_MONOMER or MetaCyc_GH3E_3984_MONOMER or MetaCyc_GH3E_4956_MONOMER or MetaCyc_GH3E_4997_MONOMER or MetaCyc_GH3E_840_MONOMER | -
MNXR22800_i | 2 a biotinylated [BCCP monomer] ⇌ a biotinylated [BCCP dimer] | intracellular | - | - | -
MNXR21181_i | 4 H2O + 2 a peptidoglycan dimer (mycobacteria) ⇌ H(+) + a peptidoglycan with L,D cross-links (mycobacteria) + 4 D-alanine zwitterion + ω, mono-trans,octa-cis-decaprenyl diphosphate | intracellular | - | - | -
MNXR62358_i | H(+) + a peptidoglycan with D,D cross-link (E. faecium) + 4 D-alanine zwitterion + Undecaprenyl diphosphate ⇌ 2 a peptidoglycan dimer (E. faeciums) + 3 H2O | intracellular | 3.4.16.4 | MetaCyc_GH3E_2736_MONOMER or MetaCyc_GH3E_3370_MONOMER or MetaCyc_GH3E_4129_MONOMER | -
MNXR62357_i | H(+) + a peptidoglycan dimer (E. faeciums) + Undecaprenyl diphosphate ⇌ 2 N-acetylmuramoyl-L-alanyl-D-isoglutaminyl-N-(β-D-asparaginyl)-L-lysyl-D-alanyl-D-alanine-diphosphoundecaprenyl-N-acetylglucosamine | intracellular | 2.4.1.129 | MetaCyc_GH3E_460_MONOMER or MetaCyc_GH3E_1810_MONOMER or MetaCyc_GH3E_2214_MONOMER or MetaCyc_GH3E_2888_MONOMER | -
MNXR62348_i | a peptidoglycan dimer (meso-diaminopimelate containing) + 2 H2O ⇌ a peptidoglycan with D,D cross-links (meso-diaminopimelate containing) + 2 D-alanine zwitterion + Undecaprenyl diphosphate | intracellular | 3.4.16.4 | MetaCyc_GH3E_2736_MONOMER or MetaCyc_GH3E_3370_MONOMER or MetaCyc_GH3E_4129_MONOMER | -
MNXR62278_i | H(+) + a peptidoglycan with D,D cross-link (S. aureus) + 4 D-alanine zwitterion + Undecaprenyl diphosphate ⇌ 2 a peptidoglycan dimer (S. aureus) + 3 H2O | intracellular | 3.4.16.4 | MetaCyc_GH3E_2736_MONOMER or MetaCyc_GH3E_3370_MONOMER or MetaCyc_GH3E_4129_MONOMER | -
MNXR62347_i | H(+) + a peptidoglycan dimer (S. aureus) + Undecaprenyl diphosphate ⇌ 2 undecaprenyldiphospho-N-acetyl-(N-acetylglucosaminyl)muramoyl-L-alanyl-D-isoglutaminyl-(glycyl)5-L-lysyl-D-alanyl-D-alanine | intracellular | 2.4.1.129 | MetaCyc_GH3E_460_MONOMER or MetaCyc_GH3E_1810_MONOMER or MetaCyc_GH3E_2214_MONOMER or MetaCyc_GH3E_2888_MONOMER | -
MNXR19851_i | D-alanine zwitterion + a N-acetylglucosamine--N-acetylmuramyl-(tetrapeptide) pyrophosphoryl-undecaprenol ⇌ a lipid II + H2O | intracellular | 3.4.16.4 | MetaCyc_GH3E_2736_MONOMER or MetaCyc_GH3E_3370_MONOMER or MetaCyc_GH3E_4129_MONOMER | -
MNXR61525_i | undecaprenyldiphosphonato-N-acetyl-(N-acetylglucosaminyl)muramoyl-L-alanyl-gamma-D-glutamyl-L-lysyl-D-alanyl-D-alanine + peptidoglycan ⇌ peptidoglycan + Undecaprenyl diphosphate | intracellular | 2.4.1.129 | MetaCyc_GH3E_460_MONOMER or MetaCyc_GH3E_1810_MONOMER or MetaCyc_GH3E_2214_MONOMER or MetaCyc_GH3E_2888_MONOMER | -
MNXR63920_i | H(+) + a peptidoglycan dimer (meso-diaminopimelate containing) + Undecaprenyl diphosphate ⇌ 2 N-acetylmuramoyl-L-alanyl-D-glutamyl-meso-2,6-diaminopimelyl-D-alanyl-D-alanine-diphosphoundecaprenyl-N-acetylglucosamine | intracellular | 2.4.1.129 | MetaCyc_GH3E_505_MONOMER or MetaCyc_GH3E_460_MONOMER or MetaCyc_GH3E_1810_MONOMER or MetaCyc_GH3E_2214_MONOMER or MetaCyc_GH3E_2888_MONOMER | -
MNXR62355_i | H(+) + a peptidoglycan dimer (tetrapeptide) + Undecaprenyl diphosphate ⇌ 2 N-acetylmuramoyl-L-alanyl-D-isoglutaminyl-N-(β-D-asparaginyl)-L-lysyl-D-alanine-diphosphoundecaprenyl-N-acetylglucosamine | intracellular | 2.4.1.129 | MetaCyc_GH3E_460_MONOMER or MetaCyc_GH3E_1810_MONOMER or MetaCyc_GH3E_2214_MONOMER or MetaCyc_GH3E_2888_MONOMER | -
MNXR30608_i: citrate hydroxymutase | isocitrate(3-) ⇌ citrate | intracellular | 4.2.1.3 | RPC_0204 | -
MNXR6217_i: 3-isopropylmalate dehydratase | (2S)-2-isopropylmalate(2-) ⇌ (2R,3S)-3-isopropylmalate(2-) | intracellular | 4.2.1.33 | RPC_0227 or RPC_0230 or MetaCyc_GH3E_231_MONOMER or MetaCyc_GH3E_234_MONOMER | -
MNXR21330_i | H2O + 4-coumaroyl-CoA ⇌ 3-(4-hydroxyphenyl)-3-hydroxy-propionyl-CoA | intracellular | 4.2.1.17 | MetaCyc_GH3E_559_MONOMER or MetaCyc_GH3E_641_MONOMER or MetaCyc_GH3E_695_MONOMER or MetaCyc_GH3E_864_MONOMER or MetaCyc_GH3E_870_MONOMER or MetaCyc_GH3E_1049_MONOMER or MetaCyc_GH3E_1168_MONOMER or MetaCyc_GH3E_1761_MONOMER or MetaCyc_GH3E_2228_MONOMER or MetaCyc_GH3E_2728_MONOMER or MetaCyc_GH3E_4547_MONOMER or MetaCyc_GH3E_349_MONOMER or MetaCyc_GH3E_691_MONOMER or MetaCyc_GH3E_1697_MONOMER or MetaCyc_GH3E_1698_MONOMER or MetaCyc_GH3E_1701_MONOMER or MetaCyc_GH3E_3130_MONOMER or MetaCyc_GH3E_3239_MONOMER | -
MNXR61727_i | H2O + a (1→4)-β-D-xylan ⇌ xylotetraose | intracellular | 3.2.1.8 | MetaCyc_GH3E_678_MONOMER | -
MNXR61705_i | H2O + xylotetraose ⇌ beta-D-xylose | intracellular | 3.2.1.37 | MetaCyc_GH3E_1634_MONOMER | -
MNXR63873_i | single-stranded DNA ⇌ a short RNA Segment | intracellular | 2.7.7.- | MetaCyc_GH3E_982_MONOMER | -
MNXR63859_i | double-stranded DNA ⇌ a 5'-phosphooligonucleotide | intracellular | 3.1.11.5 | MetaCyc_GH3E_967_MONOMER | -
MNXR20792_i | (S)-4,5-dihydroxypentane-2,3-dione ⇌ (2S,4S)-2-methyl-2,4-dihydroxydihydrofuran-3-one | intracellular | - | - | -
MNXR20794_i | H2O + (2S,4S)-2-methyl-2,4-dihydroxydihydrofuran-3-one ⇌ (2S,4S)-2-methyl-2,3,3,4-tetrahydroxytetrahydrofuran | intracellular | - | - | -
MNXR24096_i | H(+) + 3-isopropenyl-6-oxoheptanoate ⇌ 7-hydroxy-4-isopropenyl-7-methyloxepan-2-one | intracellular | 1.14.13.105 | - | -
MNXR62124_i | (S)-4,5-dihydroxypentane-2,3-dione ⇌ (2R,4S)-2-methyl-2,4-dihydroxydihydrofuran-3-one | intracellular | - | - | -
MNXR62125_i | H2O + (2R,4S)-2-methyl-2,4-dihydroxydihydrofuran-3-one ⇌ (2R,4S)-2-methyltetrahydrofuran-2,3,3,4-tetrol | intracellular | - | - | -
MNXR63184_i | 2-acylglycerol ⇌ a monoacylglycerol | intracellular | - | - | -
MNXR63326_i | H2O + 1D-myo-inositol (2) monophosphate ⇌ myo-inositol + phosphate | intracellular | - | - | -
MNXR37344_i | H2O + myo-inositol monophosphate ⇌ myo-inositol + phosphate | intracellular | 3.1.3.25 | MetaCyc_GH3E_789_MONOMER or MetaCyc_GH3E_4847_MONOMER | -
MNXR58022_i | H2O + 1D-myo-inositol 6-phosphate(2-) ⇌ myo-inositol + phosphate | intracellular | 3.1.3.25 | - | -
MNXR62244_i | myo-inositol + phosphate ⇌ 1D-myo-inositol (5)-monophosphate + H2O | intracellular | 3.1.3.25 | - | -
MNXR9196_i | a 16S rRNA pseudouridine516 ⇌ a 16S rRNA uridine516 | intracellular | 5.4.99.19 | MetaCyc_GH3E_919_MONOMER | -
MNXR24255_i | beta-D-ribose ⇌ aldehydo-D-ribose | intracellular | - | - | -
MNXR22786_i | H(+) + ribose-1-arsenate + dihydrolipoate ⇌ lipoate + aldehydo-D-ribose + arsenite(1-) | intracellular | - | MetaCyc_GH3E_626_MONOMER | -
MNXR5507_i | H2O + cytidine ⇌ aldehydo-D-ribose + cytosine | intracellular | 3.2.2.- | - | -
MNXR6175_i | H2O + uridine ⇌ uracil + aldehydo-D-ribose | intracellular | 3.2.2.3 | - | -
MNXR20082_i | H2O + adenosine ⇌ adenine + aldehydo-D-ribose | intracellular | 3.2.2.7 | - | -
MNXR20373_i | H(+) + alpha-D-galactose 1-phosphate(2-) + ADP ⇌ ATP + alpha-D-galactose | intracellular | 2.7.1.6 | - | -
MNXR8754_i | beta-D-galactose ⇌ alpha-D-galactose | intracellular | 5.1.3.3, 5.1.3.- | MetaCyc_GH3E_1061_MONOMER | -
MNXR5724_i: 3-Hydroxy-2-methylpropanoyl-CoA hydrolase | H(+) + CoA + 3-hydroxy-2-isobutyrate ⇌ 3-hydroxy-2-methylpropanoyl-CoA(4-) + H2O | intracellular | 3.1.2.4 | MetaCyc_GH3E_3130_MONOMER | -
MNXR62029_i | H2O + methylacrylyl-CoA ⇌ 3-hydroxy-2-methylpropanoyl-CoA(4-) | intracellular | 4.2.1.17 | MetaCyc_GH3E_559_MONOMER or MetaCyc_GH3E_641_MONOMER or MetaCyc_GH3E_695_MONOMER or MetaCyc_GH3E_864_MONOMER or MetaCyc_GH3E_870_MONOMER or MetaCyc_GH3E_1049_MONOMER or MetaCyc_GH3E_1168_MONOMER or MetaCyc_GH3E_1761_MONOMER or MetaCyc_GH3E_2228_MONOMER or MetaCyc_GH3E_2728_MONOMER or MetaCyc_GH3E_4547_MONOMER or MetaCyc_GH3E_349_MONOMER or MetaCyc_GH3E_691_MONOMER or MetaCyc_GH3E_1697_MONOMER or MetaCyc_GH3E_1698_MONOMER or MetaCyc_GH3E_1701_MONOMER or MetaCyc_GH3E_3130_MONOMER or MetaCyc_GH3E_3239_MONOMER | -
MNXR24324_i | AMP + RNase II substrate with no poly-A tail ⇌ RNase II poly-A substrate mRNA | intracellular | 3.1.13.1 | MetaCyc_GH3E_2890_MONOMER or MetaCyc_GH3E_2264_MONOMER | -
MNXR11325_i | H(+) + GMP(3-) + adenosylcobalamin 5'-phosphate ⇌ adenosylcobinamide-GDP + alpha-ribazole 5'-phosphate(2-) | intracellular | 2.7.8.26 | MetaCyc_GH3E_1918_MONOMER | -
MNXR20312_i | a protein with oxidized disulfide bonds ⇌ a protein with reduced sulfide groups | intracellular | - | MetaCyc_GH3E_18_MONOMER or MetaCyc_GH3E_1562_MONOMER or MetaCyc_GH3E_3191_MONOMER or MetaCyc_GH3E_4889_MONOMER | -
MNXR2316_i | (6R)-5,10-methenyltetrahydrofolate + ADP + phosphate ⇌ (6S)-5-formyltetrahydrofolate(2-) + ATP | intracellular | 6.3.3.2 | MetaCyc_GH3E_4883_MONOMER | -
MNXR24139_i | an AP(apurinic or apyrimidinic) site created by glycosylic bond cleavage ⇌ a damaged DNA (purine or pyrimidine) | intracellular | 3.2.2.23 | MetaCyc_GH3E_382_MONOMER | -
MNXR61609_i | H(+) + a purine diphosphate + adenosylcobinamide phosphate(1-) ⇌ a purine triphosphate + adenosylcobinamide | intracellular | 2.7.1.156 | MetaCyc_GH3E_3799_MONOMER | -
MNXR24434_i | trehalose-trans-methoxy-mono-mycolate + phosphate ⇌ 6-O-trans-methoxy-mycolyl-trehalose-6-phosphate + H2O | intracellular | 3.1.3.12 | MetaCyc_GH3E_4593_MONOMER | -
MNXR24433_i | trehalose-cis-methoxy-mono-mycolate + phosphate ⇌ 6-O-cis-methoxy-mycolyl-trehalose-6-phosphate + H2O | intracellular | 3.1.3.12 | MetaCyc_GH3E_4593_MONOMER | -
MNXR20037_i | a cis-Δ3-decenoyl-[acp] ⇌ a trans-Δ2-decenoyl-[acp] | intracellular | 5.3.3.14 | - | -
MNXR62102_i | ATP + cob(I)yrinate a,c-diamide ⇌ adenosylcob(III)yrinate a,c-diamide + triphosphate(4-) | intracellular | 2.5.1.17 | MetaCyc_GH3E_3798_MONOMER | -
MNXR24436_i | trehalose-trans-keto-mono-mycolate + phosphate ⇌ 6-O-trans-keto-mycolyl-trehalose-6-phosphate + H2O | intracellular | 3.1.3.12 | MetaCyc_GH3E_4593_MONOMER | -
MNXR20822_i | a (R)-3-hydroxycerotoyl-[acp] ⇌ a trans-hexacos-2-enoyl-[acp] + H2O | intracellular | 2.3.1.- | - | -
MNXR24432_i | alpha,alpha'-trehalose 6-mycolate + phosphate ⇌ 6-O-mycolyl-trehalose-6-phosphate + H2O | intracellular | 3.1.3.12 | MetaCyc_GH3E_4593_MONOMER | -
MNXR24435_i | trehalose-cis-keto-mono-mycolate + phosphate ⇌ 6-O-cis-keto-mycolyl-trehalose-6-phosphate + H2O | intracellular | 3.1.3.12 | MetaCyc_GH3E_4593_MONOMER | -
MNXR62226_i | glycolaldehyde + 2-amino-6-(hydroxymethyl)-7,8-dihydropteridin-4-ol ⇌ 7,8-dihydromonapterin | intracellular | 4.1.2.25 | MetaCyc_GH3E_1787_MONOMER | -
MNXR1986_i | H2O + myristoyl-CoA(4-) ⇌ H(+) + CoA + myristate | intracellular | 3.1.2.2, 3.1.2.20 | MetaCyc_GH3E_273_MONOMER | -
MNXR1984_i | H2O + decanoyl-CoA ⇌ H(+) + caprate + CoA | intracellular | 3.1.2.2, 3.1.2.20 | - | -
MNXR39733_i | beta-D-glucose + alpha-maltoheptaose ⇌ alpha-maltohexaose + beta-maltose | intracellular | - | MetaCyc_GH3E_3831_MONOMER | -
MNXR61672_i | starch + H2O ⇌ glucose + beta-maltose | intracellular | 3.2.1.1 | MetaCyc_GH3E_3730_MONOMER or MetaCyc_GH3E_4963_MONOMER | -
MNXR62565_i | starch + H2O ⇌ D-glucopyranose + linear maltodextrin + beta-maltose | intracellular | 3.2.1.- | MetaCyc_GH3E_3730_MONOMER or MetaCyc_GH3E_4963_MONOMER | -
MNXR61690_i | alpha,alpha-trehalose + linear maltodextrin ⇌ a maltooligosyl-trehalose | intracellular | 3.2.1.141 | MetaCyc_GH3E_1240_MONOMER or MetaCyc_GH3E_3730_MONOMER or MetaCyc_GH3E_4963_MONOMER | -
MNXR61837_i | linear maltodextrin ⇌ a maltooligosyl-trehalose | intracellular | 5.4.99.15 | MetaCyc_GH3E_3734_MONOMER | -
MNXR63227_i | H2O + glycogen ⇌ linear maltodextrin | intracellular | 3.2.1.68 | MetaCyc_GH3E_3733_MONOMER | -
MNXR62566_i | linear maltodextrin + alpha-D-glucose ⇌ linear maltodextrin + beta-maltose | intracellular | 2.4.1.25 | MetaCyc_GH3E_3831_MONOMER or MetaCyc_GH3E_3729_MONOMER | -
MNXR59286_i: 1,4-alpha-D-Glucan:orthophosphate alpha-D-glucosyltransferase | linear maltodextrin + phosphate ⇌ linear maltodextrin + alpha-D-glucose 1-phosphate(2-) | intracellular | 2.4.1.1 | MetaCyc_GH3E_4933_MONOMER | -
MNXR37313_i | beta-D-glucose 1-phosphate(2-) ⇌ alpha-D-glucose 1-phosphate(2-) | intracellular | - | - | -
MNXR37629_i | a long-linear glucan + phosphate ⇌ a long-linear glucan + alpha-D-glucose 1-phosphate(2-) | intracellular | 2.4.1.1 | MetaCyc_GH3E_4933_MONOMER | -
MNXR22480_i | H2O + a long-linear glucan ⇌ a short glucan | intracellular | 3.2.1.1 | MetaCyc_GH3E_3730_MONOMER or MetaCyc_GH3E_4963_MONOMER | -
MNXR22483_i | a long-linear glucan + alpha-D-glucose ⇌ a short glucan | intracellular | 2.4.1.25 | MetaCyc_GH3E_3831_MONOMER or MetaCyc_GH3E_3729_MONOMER | -
MNXR37145_i | alpha-maltotetraose + alpha-D-glucose 1-phosphate(2-) ⇌ glycogen + phosphate | intracellular | 2.4.1.1 | MetaCyc_GH3E_4933_MONOMER | -
MNXR61970_i | alpha-D-glucose ⇌ glycogen | intracellular | 2.4.1.18 | MetaCyc_GH3E_3732_MONOMER | -
MNXR61973_i | limit dextrin + alpha-D-glucose 1-phosphate(2-) ⇌ glycogen + phosphate | intracellular | 2.4.1.1 | MetaCyc_GH3E_4933_MONOMER | -
MNXR37839_i | alpha-D-glucose 1-phosphate(2-) ⇌ a debranched limit dextrin + phosphate | intracellular | 2.4.1.1 | MetaCyc_GH3E_4933_MONOMER | -
MNXR63884_i | H2O + limit dextrin ⇌ alpha-maltotetraose + a debranched limit dextrin | intracellular | 3.2.1.33 | MetaCyc_GH3E_3251_MONOMER | -
MNXR19762_i | beta-D-glucose + a debranched limit dextrin ⇌ a limit dextrin with short branches + H2O | intracellular | 3.2.1.33 | MetaCyc_GH3E_3251_MONOMER | -
MNXR63669_i | limit dextrin ⇌ a limit dextrin with short branches | intracellular | 2.4.1.25 | MetaCyc_GH3E_3831_MONOMER or MetaCyc_GH3E_3729_MONOMER | -
MNXR39730_i | beta-D-glucose + alpha-maltotetraose ⇌ alpha-maltotriose + beta-maltose | intracellular | 2.4.1.25 | MetaCyc_GH3E_3831_MONOMER or MetaCyc_GH3E_3729_MONOMER | -
MNXR39720_i | H2O + alpha-maltotriose ⇌ beta-maltose + alpha-D-glucose | intracellular | 3.2.1.20 | - | -
MNXR61734_i | H2O + alpha-D-glucose ⇌ alpha-maltohexaose + alpha-D-glucose | intracellular | 3.2.1.1, 3.2.1.98 | MetaCyc_GH3E_3730_MONOMER or MetaCyc_GH3E_4963_MONOMER | -
MNXR61869_i | H2O + alpha-D-glucose ⇌ alpha-maltopentaose + alpha-D-glucose | intracellular | 3.2.1.1 | MetaCyc_GH3E_3730_MONOMER or MetaCyc_GH3E_4963_MONOMER | -
MNXR63373_i | alpha-D-glucose ⇌ starch | intracellular | 2.4.1.18 | MetaCyc_GH3E_3732_MONOMER | -
MNXR22478_i | starch + H2O ⇌ a large-branched glucan | intracellular | 3.2.1.1 | MetaCyc_GH3E_3730_MONOMER or MetaCyc_GH3E_4963_MONOMER | -
MNXR61972_i | ADP + alpha-D-glucose ⇌ ADP-D-glucose + alpha-D-glucose | intracellular | 2.4.1.21 | MetaCyc_GH3E_621_MONOMER | -
MNXR63885_i | phosphate + alpha-D-glucose ⇌ alpha-D-glucose 1-phosphate(2-) + alpha-D-glucose | intracellular | 2.4.1.1 | MetaCyc_GH3E_4933_MONOMER | -
MNXR39737_i | alpha-maltotriose + alpha-D-glucose 1-phosphate(2-) ⇌ alpha-maltotetraose + phosphate | intracellular | 2.4.1.1 | MetaCyc_GH3E_4933_MONOMER | -
MNXR37560_i | a linear malto-oligosaccharide + phosphate ⇌ a linear malto-oligosaccharide + alpha-D-glucose 1-phosphate(2-) | intracellular | 2.4.1.1 | MetaCyc_GH3E_4933_MONOMER | -
MNXR33042_i: D-Glucose-1-phosphate phosphohydrolase | H2O + alpha-D-glucose 1-phosphate(2-) ⇌ D-glucopyranose + phosphate | intracellular | 3.1.3.10 | - | -
MNXR62592_i | alpha-maltotriose + glucan ⇌ D-glucopyranose + glucan | intracellular | 2.4.1.25 | MetaCyc_GH3E_3831_MONOMER or MetaCyc_GH3E_3729_MONOMER | -
MNXR1985_i | H2O + lauroyl-CoA(4-) ⇌ H(+) + CoA + laurate | intracellular | 2.3.1.16, 3.1.2.2, 3.1.2.20 | - | -
MNXR9281_i: benzoyl-CoA:benzyl alcohol O-benzoyltransferase | CoA + benzyl benzoate ⇌ benzoyl-CoA + benzyl alcohol | intracellular | 2.3.1.196 | - | -
MNXR9766_i | H2O + benzoyl-CoA ⇌ H(+) + CoA + benzoate | intracellular | 3.1.2.23 | - | -
MNXR21353_i | H2O + benzyl benzoate ⇌ H(+) + benzoate + benzyl alcohol | intracellular | - | - | -
MNXR22022_i | H2O + benzyl-6-hydroxy-2-cyclohexene-on-oyl ⇌ H(+) + benzyl alcohol + 6-hydroxy-2-cyclohexen-one-carboxylate | intracellular | 3.1.1.1 | MetaCyc_GH3E_102_MONOMER | -
MNXR22021_i | H2O + salicyl-6-hydroxy-2-cyclohexene-on-oyl ⇌ H(+) + salicyl alcohol + 6-hydroxy-2-cyclohexen-one-carboxylate | intracellular | 3.1.1.1 | MetaCyc_GH3E_102_MONOMER | -
MNXR24228_i | GlcNAc-1,6-anhMurNAc-L-Ala-γ-D-Glu-DAP-D-Ala + H2O ⇌ N-acetyl-β-D-glucosamine(anhydrous)-N-acetylmuramate + L-alanyl-gamma-D-glutamyl-meso-diaminopimelate-D-alanine | intracellular | 3.5.1.28 | MetaCyc_GH3E_2889_MONOMER | -
MNXR63890_i | N-acetyl-beta-D-glucosamine + 1,6-anhydro-N-acetyl-beta-muramate ⇌ N-acetyl-β-D-glucosamine(anhydrous)-N-acetylmuramate + H2O | intracellular | 3.2.1.52 | MetaCyc_GH3E_2539_MONOMER | -
MNXR61838_i | ATP + double-stranded DNA ⇌ a negatively supercoiled DNA + ADP + phosphate | intracellular | 5.99.1.3 | MetaCyc_GH3E_2616_MONOMER or MetaCyc_GH3E_5_MONOMER or MetaCyc_GH3E_2863_MONOMER | -
MNXR20040_i | a negatively supercoiled DNA ⇌ a relaxed DNA | intracellular | 5.99.1.2 | MetaCyc_GH3E_2677_MONOMER or MetaCyc_GH3E_2265_MONOMER | -
MNXR24544_i | a (R)-3-hydroxylignoceroyl-[acp] ⇌ a trans-tetracos-2-enoyl-[acp] + H2O | intracellular | 2.3.1.- | - | -
MNXR24494_i | a (R)-3-hydroxyarachidoyl-[acp] ⇌ a trans-eicos-2-enoyl-[acp] + H2O | intracellular | 2.3.1.- | - | -
MNXR63865_i | a C terminal 32 aminoacid peptide + a large subunit of hydrogenase 3 ⇌ a precursor of large subunit of hydrogenase 3 + H2O | intracellular | 3.4.23.51 | MetaCyc_GH3E_4636_MONOMER | -
MNXR22237_i | H2O + an all-trans-retinyl ester ⇌ oleate + all-trans-retinol | intracellular | 3.1.1.1 | MetaCyc_GH3E_102_MONOMER | -
MNXR10991_i | H(+) + N-carbamoylglycine ⇌ hydantoin + H2O | intracellular | 3.5.2.2 | MetaCyc_GH3E_3654_MONOMER | -
MNXR35772_i: Aliphatic amide hydro-lyase | H2O + a nitrile ⇌ fatty amide | intracellular | 4.2.1.84 | MetaCyc_GH3E_2782_MONOMER or MetaCyc_GH3E_2783_MONOMER | -
MNXR63871_i | ADP + single-stranded DNA + phosphate ⇌ a supercoiled duplex DNA + ATP | intracellular | - | MetaCyc_GH3E_392_MONOMER or MetaCyc_GH3E_2316_MONOMER or MetaCyc_GH3E_2779_MONOMER or MetaCyc_GH3E_3022_MONOMER or MetaCyc_GH3E_3321_MONOMER or MetaCyc_GH3E_3591_MONOMER | -
MNXR20621_i | 2 H2O + 2 a phenoxyl radical of a phenolic donor ⇌ a phenolic donor + hydrogen peroxide | intracellular | 1.11.1.7 | MetaCyc_GH3E_1944_MONOMER | -
MNXR24194_i | a DNA segment ⇌ a DNA segment in reverse orientation | intracellular | 5.99.1.- | MetaCyc_GH3E_1003_MONOMER or MetaCyc_GH3E_1588_MONOMER | -
MNXR20475_i | H(+) + a kanamycin-3-phosphate + ADP ⇌ kanamycins + ATP | intracellular | 2.7.1.95 | MetaCyc_GH3E_133_MONOMER or MetaCyc_GH3E_3526_MONOMER | -
MNXR24216_i | 3-methyladenine + a DNA containing a purinic site ⇌ a DNA with alkylated adenine + H2O | intracellular | 3.2.2.20 | MetaCyc_GH3E_4398_MONOMER | -
MNXR21744_i | a 23S rRNA pseudouridine1911/1915/1917 ⇌ a 23S rRNA uridine1911/1915/1917 | intracellular | 5.4.99.23 | MetaCyc_GH3E_3447_MONOMER | -
MNXR20028_i | a 3'-terminal unsaturated sugar + a 5'-phosphopolynucleotide ⇌ a DNA containing abasic site | intracellular | 4.2.99.18 | MetaCyc_GH3E_344_MONOMER | -
MNXR24206_i | an insertion sequence element IS30 ⇌ an insertion sequence IS30 with integrated transposon | intracellular | 2.7.7.- | MetaCyc_GH3E_735_MONOMER or MetaCyc_GH3E_1794_MONOMER or MetaCyc_GH3E_4113_MONOMER or MetaCyc_GH3E_4584_MONOMER | -
MNXR24190_i | a 3' half-tRNA molecule with a hydroxyl on its 5' end ⇌ a ligated tRNA | intracellular | 6.5.1.- | MetaCyc_GH3E_200_MONOMER | -
MNXR61951_i | H(+) + dTDP + alpha-D-FucNAc4-(1->4)-beta-D-ManNAcA-(1->4)-D-GlcNAc-undecaprenyl diphosphate ⇌ beta-D-ManNAcA-(1->4)-alpha-D-GlcNAc-1-diphospho-ditrans,octacis-undecaprenol + dTDP-4-acetamido-4,6-dideoxy-D-galactose | intracellular | 2.4.1.- | - | -
MNXR59230_i: aryl-sulfate sulfohydrolase | H(+) + phenol + sulfate ⇌ aryl sulfate + H2O | intracellular | 3.1.6.1 | MetaCyc_GH3E_2772_MONOMER or MetaCyc_GH3E_3287_MONOMER | -
MNXR19002_i: D-glycero-beta-D-manno-heptose-7-phosphate aldose-ketose-isomerase | sedoheptulose 7-phosphate(2-) ⇌ D-glycero-D-manno-heptose 7-phosphate | intracellular | 5.3.1.28 | - | -
MNXR58824_i | H(+) + D-glycero-beta-D-manno-heptose 1,7-bisphosphate + ADP ⇌ D-glycero-D-manno-heptose 7-phosphate + ATP | intracellular | 2.7.1.167 | MetaCyc_GH3E_1452_MONOMER | -
MNXR19655_i | DNA combined with exogenous DNA to form a recombinational junction ⇌ resolution of recombinational junction formation of two intact strands | intracellular | 3.1.22.4 | MetaCyc_GH3E_4874_MONOMER or MetaCyc_GH3E_4877_MONOMER | -
MNXR37040_i: beta-Lactamhydrolase | beta-lactam + H2O ⇌ a substituted β-amino acid | intracellular | 3.5.2.6 | MetaCyc_GH3E_463_MONOMER or MetaCyc_GH3E_1624_MONOMER or MetaCyc_GH3E_3522_MONOMER or MetaCyc_GH3E_3530_MONOMER or MetaCyc_GH3E_2762_MONOMER or MetaCyc_GH3E_3442_MONOMER | -
MNXR61929_i | cyclobutadipyrimidine ⇌ DNA-Adjacent-Pyrimidines | intracellular | 4.1.99.3 | MetaCyc_GH3E_3399_MONOMER | -
MNXR49579_i | H2O + xyloglucan ⇌ a xyloglucan cellotetraose | intracellular | 3.2.1.- | - | -
MNXR49336_i | peptidylproline (ω = 180) ⇌ peptidylproline (ω = 0) | intracellular | 5.2.1.8 | MetaCyc_GH3E_2497_MONOMER or MetaCyc_GH3E_2622_MONOMER or MetaCyc_GH3E_2561_MONOMER | -
RXN-13908 | 10-formyltetrahydrofolate-4a-carbinolamine: C20H21N7O8 ⇌ q-10-formyldihydrofolate: C20H19N7O7 + H2O | intracellular | - | MetaCyc_GH3E_2553_MONOMER | -
MNXR62606_i | H2O + Asn-tRNA(Asn) ⇌ 2 H(+) + L-asparagine zwitterion + tRNA(Asn) | intracellular | 3.1.1.29 | MetaCyc_GH3E_1436_MONOMER | -
MNXR62415_i | H2O + an N-acetyl-D-galactosalaminyl-[glycoprotein] ⇌ Polysaccharide + N-acetyl-beta-D-galactosamine | intracellular | 3.2.1.52 | MetaCyc_GH3E_2539_MONOMER | -
MNXR60385_i: 4-hydroxy-3-methoxycinnamoyl-sugar hydrolase | 2 H(+) + Polysaccharide + ferulate ⇌ feruloyl-polysaccharide + H2O | intracellular | 3.1.1.73 | - | -
MNXR62645_i | H2O + beta-D-GlcpNAc-(1->4)-beta-D-GlcpNAc-(1->4)-beta-D-GlcpNAc ⇌ N-acetyl-D-glucosamine + N,N'-diacetylchitobiose | intracellular | 3.2.1.52 | MetaCyc_GH3E_2539_MONOMER | -
MNXR62032_i | (S)-methylmalonyl-CoA ⇌ (R)-methylmalonyl-CoA | intracellular | 5.1.99.1 | MetaCyc_GH3E_2449_MONOMER | -
MNXR63918_i | H2O + 3-trans,5-cis-tetradecadienoyl-CoA ⇌ H(+) + CoA + 3-trans,5-cis-tetradecadienoate | intracellular | 3.1.2.- | - | -
MNXR63919_i | 3-trans,5-cis-tetradecadienoyl-CoA ⇌ 2-trans,5-cis-tetradecadienoyl-CoA | intracellular | - | - | -
MNXR24269_i | H2O + 2-trans,5-cis-tetradecadienoyl-CoA ⇌ 3-hydroxy-5-cis-tetradecenoyl-CoA | intracellular | - | MetaCyc_GH3E_559_MONOMER or MetaCyc_GH3E_641_MONOMER or MetaCyc_GH3E_695_MONOMER or MetaCyc_GH3E_864_MONOMER or MetaCyc_GH3E_870_MONOMER or MetaCyc_GH3E_1049_MONOMER or MetaCyc_GH3E_1168_MONOMER or MetaCyc_GH3E_1761_MONOMER or MetaCyc_GH3E_2228_MONOMER or MetaCyc_GH3E_2728_MONOMER or MetaCyc_GH3E_4547_MONOMER | -
MNXR20666_i | H2O + a protein-L-tyrosine phosphate ⇌ a [protein]-L-tyrosine + phosphate | intracellular | 3.1.3.48 | MetaCyc_GH3E_627_MONOMER or MetaCyc_GH3E_2386_MONOMER or MetaCyc_GH3E_4482_MONOMER | -
RXN-14006 | S-methyl-5-thio-D-ribulose 1-phosphate(2-) ⇌ 1-methylthio-xylulose 5-phosphate: C6H11O7PS | intracellular | - | MetaCyc_GH3E_2209_MONOMER | -
MNXR12826_i | H2O + folate ⇌ 4-\{[(2-amino-4-hydroxypteridin-6-yl)methyl]amino\}benzoate + glutamate(1-) | intracellular | 3.4.17.11 | MetaCyc_GH3E_1212_MONOMER | -
MNXR726_i: ATP:1,6-anhydro-N-acetylmuramate 6-phosphotransferase | H2O + 1,6-anhydro-N-acetyl-beta-muramate + ATP ⇌ H(+) + N-acetyl-beta-muramate 6-phosphate + ADP | intracellular | 2.7.1.170 | MetaCyc_GH3E_2880_MONOMER | -
MNXR19906_i | cleaved repressor LexA ⇌ repressor LexA | intracellular | 3.4.21.88 | MetaCyc_GH3E_2483_MONOMER | -
MNXR56429_i | H(+) + serine zwitterion + phosphate ⇌ H(+) + O-phosphonatooxyserine(2-) + H2O | intracellular | 3.1.3.3 | MetaCyc_GH3E_3298_MONOMER | -
MNXR9339_i | H2O + adenosylcobalamin 5'-phosphate ⇌ adenosylcobalamin + phosphate | intracellular | 3.1.3.73 | - | -
MNXR61477_i | H2O + an (S)-2-haloacid ⇌ (R)-2-hydroxyacid + halide | intracellular | 3.8.1.10, 3.8.1.2 | MetaCyc_GH3E_2850_MONOMER | -
MNXR965_i: Adenosine 3',5'-bisphosphate 3'-phosphohydrolase | H2O + adenosine 3',5'-bisphosphate ⇌ AMP + phosphate | intracellular | 3.1.3.7 | MetaCyc_GH3E_4306_MONOMER | -
MNXR20333_i | H2O + a trans-2-enoyl-CoA ⇌ a (3S)-3-hydroxyacyl-CoA | intracellular | 4.2.1.17, 4.2.1.74 | MetaCyc_GH3E_559_MONOMER or MetaCyc_GH3E_641_MONOMER or MetaCyc_GH3E_695_MONOMER or MetaCyc_GH3E_864_MONOMER or MetaCyc_GH3E_870_MONOMER or MetaCyc_GH3E_1049_MONOMER or MetaCyc_GH3E_1168_MONOMER or MetaCyc_GH3E_1761_MONOMER or MetaCyc_GH3E_2228_MONOMER or MetaCyc_GH3E_2728_MONOMER or MetaCyc_GH3E_4547_MONOMER or MetaCyc_GH3E_349_MONOMER or MetaCyc_GH3E_691_MONOMER or MetaCyc_GH3E_1697_MONOMER or MetaCyc_GH3E_1698_MONOMER or MetaCyc_GH3E_1701_MONOMER or MetaCyc_GH3E_3130_MONOMER or MetaCyc_GH3E_3239_MONOMER | -
MNXR62097_i | H(+) + AMP + cyclohexane-1-carboxyl-CoA + 2 phosphate ⇌ CoA + H2O + ATP + cyclohexanecarboxylate | intracellular | - | MetaCyc_GH3E_1048_MONOMER | -
MNXR20571_i | an N-acyl-D-mannosamine ⇌ an N-acyl-D-glucosamine | intracellular | 5.1.3.8 | MetaCyc_GH3E_4297_MONOMER | -
MNXR48354_i | a tRNA pseudouridine38-40 ⇌ a tRNA uridine38-40 | intracellular | 5.4.99.12 | MetaCyc_GH3E_818_MONOMER | -
MNXR300_i: D-arabinose-5-phosphate aldose-ketose-isomerase | D-arabinose 5-phosphate ⇌ D-ribulose 5-phosphate(2-) | intracellular | 5.3.1.13 | MetaCyc_GH3E_779_MONOMER | -
BIOMASS_REACTION | glycine + L-tyrosine zwitterion + L-aspartate(1-) + L-lysinium(1+) + L-threonine zwitterion + L-isoleucine zwitterion + L-leucine zwitterion + L-valine zwitterion + L-argininium(1+) + L-asparagine zwitterion + glutamate(1-) + L-glutamine zwitterion + L-proline + L-histidine zwitterion + L-alanine zwitterion + L-serine + L-cysteine zwitterion + L-methionine zwitterion + L-phenylalanine + L-tryptophan zwitterion + AMP + GMP(3-) + CMP + UMP(2-) + dAMP + dGMP(2-) + dCMP(2-) + dTMP + glycogen + ATP → ADP + phosphate + biomass | biomass | - | - | -
MNXR20651_i | ATP + long chain polyphosphate ⇌ long chain polyphosphate + ADP | intracellular | 2.7.4.1 | MetaCyc_GH3E_2355_MONOMER | -
MNXR62024_i | H(+) + isobutyryl-CoA + FAD ⇌ H(+) + FADH2 + methylacrylyl-CoA | intracellular | 1.3.8.- | MetaCyc_GH3E_3131_MONOMER | -
MNXR63593_i | hydrogen peroxide + 2 Betanidin ⇌ betanidin quinone + 2 H2O + Betanidin | intracellular | 1.11.1.7 | MetaCyc_GH3E_1944_MONOMER | -
MNXR62052_i | a 2-deoxy-D-ribosyl-base + nucleobase ⇌ a 2-deoxy-D-ribosyl-base + nucleobase | intracellular | 2.4.2.6 | MetaCyc_GH3E_1161_MONOMER | -